Cardiolipin Biosynthesis CL(a-13:0/i-12:0/18:2(9Z,11Z)/i-14:0)[rac] (SMP0375120)

Organism: Homo sapiens
Category: Metabolite Pathway / Metabolic

Description:
Cardiolipin (CL) is an important component of the inner mitochondrial membrane where it constitutes about 20% of the total lipid composition. It is essential for the optimal function of numerous enzymes that are involved in mitochondrial energy metabolism (Wikipedia). Cardiolipin biosynthesis occurs mainly in the mitochondria, but there also exists an alternative synthesis route for CDP-diacylglycerol that takes place in the endoplasmic reticulum. This second route may supplement this pathway. All membrane-localized enzymes are coloured dark green in the image. First, dihydroxyacetone phosphate (or glycerone phosphate) from glycolysis is used by the cytosolic enzyme glycerol-3-phosphate dehydrogenase [NAD(+)] to synthesize sn-glycerol 3-phosphate. Second, the mitochondrial outer membrane enzyme glycerol-3-phosphate acyltransferase esterifies an acyl-group to the sn-1 position of sn-glycerol 3-phosphate to form 1-acyl-sn-glycerol 3-phosphate (lysophosphatidic acid or LPA). Third, the enzyme 1-acyl-sn-glycerol-3-phosphate acyltransferase converts LPA into phosphatidic acid (PA or 1,2-diacyl-sn-glycerol 3-phosphate) by esterifying an acyl-group to the sn-2 position of the glycerol backbone. PA is then transferred to the inner mitochondrial membrane to continue cardiolipin synthesis. Fourth, magnesium-dependent phosphatidate cytidylyltransferase catalyzes the conversion of PA into CDP-diacylglycerol. Fifth, CDP-diacylglycerol--glycerol-3-phosphate 3-phosphatidyltransferase synthesizes phosphatidylglycerophosphate (PGP). Sixth, phosphatidylglycerophosphatase and protein-tyrosine phosphatase dephosphorylates PGP to form phosphatidylglycerol (PG). Last, cardiolipin synthase catalyzes the synthesis of cardiolipin by transferring a phosphatidyl group from a second CDP-diacylglycerol to PG. It requires a divalent metal cation cofactor.

Reactions among these elements:
1. Dihydroxyacetone phosphate + NADH => Glycerol 3-phosphate + NAD; enzyme: Glycerol-3-phosphate dehydrogenase [NAD(+)], cytoplasmic (GPD1)
2. Anteisotridecanoyl-CoA + Glycerol 3-phosphate => Coenzyme A + LysoPA(a-13:0/0:0); enzyme: Glycerol-3-phosphate acyltransferase (GPAM)
3. LysoPA(a-13:0/0:0) + Isododecanoyl-CoA => PA(a-13:0/i-12:0) + Coenzyme A; enzyme: 1-Acyl-sn-glycerol-3-phosphate acyltransferase epsilon (AGPAT5)
4. Cytidine triphosphate + PA(a-13:0/i-12:0) => Pyrophosphate + CDP-DG(a-13:0/i-12:0); enzyme: Phosphatidate cytidylyltransferase 2 (CDS2)
5. CDP-DG(a-13:0/i-12:0) + Glycerol 3-phosphate => PGP(a-13:0/i-12:0) + Cytidine monophosphate; enzyme: CDP-diacylglycerol--glycerol-3-phosphate 3-phosphatidyltransferase, mitochondrial (PGS1)

Proteins:
Glycerol-3-phosphate dehydrogenase [NAD(+)], cytoplasmic (GPD1, P21695); 1-Acyl-sn-glycerol-3-phosphate acyltransferase epsilon (AGPAT5, Q9NUQ2); Phosphatidate cytidylyltransferase 2 (CDS2, O95674); CDP-diacylglycerol--glycerol-3-phosphate 3-phosphatidyltransferase, mitochondrial (PGS1, Q32NB8); Phosphatidylglycerophosphatase and protein-tyrosine phosphatase 1 (PTPMT1, Q8WUK0); Cardiolipin synthase (CRLS1, Q9UJA2); Glycerol-3-phosphate acyltransferase

Genes in the diagram:
GPAM

Metabolites:
Anteisotridecanoyl-CoA; CDP-DG(18:2(9Z,11Z)/i-14:0); CDP-DG(a-13:0/i-12:0); Coenzyme A; Cytidine monophosphate; Cytidine triphosphate; Dihydroxyacetone phosphate; Glycerol 3-phosphate; Hydrogen Ion; Isododecanoyl-CoA; LysoPA(a-13:0/0:0); NAD; NADH; PA(a-13:0/i-12:0); PG(16:0/16:0); PGP(a-13:0/i-12:0); Phosphate; Pyrophosphate; Water

References:
PMID 16678169, PMID 21173190, PMID 22409430, PMID 16460752, PMID 24549054, PMID 7772607, PMID 14702039, PMID 17974005